Ubiquinone synthesis in an organism or community that the file does not name
Subsystem of recon2 (opencobra/cobratoolbox), a genome-scale metabolic model of an organism or community that the file does not name. It holds 14 reactions and 4 genes.

1. 3-(4-hydroxyphenyl-)lactate formation (34HPLFM), EC 1.1.1.222, 1.1.1.237
   3-(4-hydroxyphenyl)pyruvate + H+ + NADH(2-) => 3-(4-hydroxyphenyl)lactate + NAD(1-)  (mitochondrion)

2. 4-hydroxycinnamate formation (T4HCINNMFM), EC 4.2.1.-
   3-(4-hydroxyphenyl)lactate => trans-4-coumarate + H2O  (mitochondrion)

3. p-coumaroyl-CoA formation (COUCOAFm), EC 6.2.1.12
   trans-4-coumarate + ATP(4-) + coenzyme A(4-) => AMP(2-) + 4-coumaroyl-CoA(4-) + diphosphate(3-)  (mitochondrion)

4. 4-hydroxybenzoyl-CoA formation (4HBZCOAFm)
   coenzyme A(4-) + 4-coumaroyl-CoA(4-) + H2O + NAD(1-) => 4-hydroxybenoyl-CoA + acetyl-CoA(4-) + H+ + NADH(2-)  (mitochondrion)

5. 4-hydroxybenzoate formation (4HBZFm), EC 3.1.2.23
   4-hydroxybenoyl-CoA + H2O => 4-hydroxybenzoate + coenzyme A(4-) + H+  (mitochondrion)

6. Hydroxybenzoate Decaprenyltransferase (HBZOPT10m), EC 2.5.1.39
   4-hydroxybenzoate + all trans Decaprenyl diphosphate => 4-hydroxy-3-all-trans-decaprenylbenzoic acid + diphosphate(3-)  (mitochondrion)
   Genes: HGNC:25223

7. Hydroxylation of 3-Decaprenyl-4-hydroxybenzoate (NADH) (3DPHBH1)
   4-hydroxy-3-all-trans-decaprenylbenzoic acid + H+ + NADH(2-) + dioxygen => 3-decaprenyl-4,5-dihydroxybenzoic acid + H2O + NAD(1-)  (mitochondrion)

8. dihydroxydecaprenylbenzoate methyltransferase (DHDPBMTm)
   3-decaprenyl-4,5-dihydroxybenzoic acid + S-adenosyl-L-methionine => 3-decaprenyl-4-hydroxy-5-methoxybenzoic acid + S-adenosyl-L-homocysteine + H+  (mitochondrion)
   Genes: HGNC:18175

9. 3-Decaprenyl-4-hydroxy-5-methoxybenzoate  decarboxylation (DPHMBDCm), EC 4.1.1
   3-decaprenyl-4-hydroxy-5-methoxybenzoic acid + H+ => 2-decaprenyl-6-methoxyphenol + CO2  (mitochondrion)

10. Ubiquinone biosynthesis monooxgenase COQ6 (COQ6m)
   2-decaprenyl-6-methoxyphenol + dioxygen => 2-decaprenyl-6-methoxy-1,4-benzoquinone + H2O  (mitochondrion)
   Genes: HGNC:20233

11. Ubiquinone biosynthesis methyltransferase COQ5 (COQ5m)
   2-decaprenyl-6-methoxy-1,4-benzoquinone + S-adenosyl-L-methionine => 2-decaprenyl-6-methoxy-3-methyl-1,4-benzoquinone + S-adenosyl-L-homocysteine + H+  (mitochondrion)

12. Ubiquinone biosynthesis COQ7 (COQ7m)
   2-decaprenyl-6-methoxy-3-methyl-1,4-benzoquinone + H+ + NADPH(4-) + dioxygen => 2-decaprenyl-5-hydroxy-6-methoxy-3-methyl-1,4-benzoquinone + H2O + NADP(3-)  (mitochondrion)
   Genes: HGNC:2244

13. methyltransferase COQ3 (COQ3m)
   2-decaprenyl-5-hydroxy-6-methoxy-3-methyl-1,4-benzoquinone + S-adenosyl-L-methionine => S-adenosyl-L-homocysteine + H+ + coenzyme Q10  (mitochondrion)
   Genes: HGNC:18175

14. Hydroxylation of 3-Decaprenyl-4-hydroxybenzoate (NADPH) (3DPHBH2)
   4-hydroxy-3-all-trans-decaprenylbenzoic acid + H+ + NADPH(4-) + dioxygen => 3-decaprenyl-4,5-dihydroxybenzoic acid + H2O + NADP(3-)  (mitochondrion)